Pathway: Base excision repair - Bacillus pumilus MTCC B6033
KEGG pathway bpum03410
Organism: Bacillus pumilus MTCC B6033 (Prokaryotes > Bacteria > Bacilli > Bacillus)
The steps and any description are KEGG's general ones. This genome's genes are matched to them by orthology.
Only part of this genome's gene assignments is listed here.
Class: Genetic Information Processing > Replication and repair

[Genes]
* BW16_12160: endonuclease IV [K01151; EC 3.1.21.2]
* BW16_04005: DNA-3-methyladenine glycosylase [K01247; EC 3.2.2.21]
* ligA (BW16_03440): NAD-dependent DNA ligase LigA [K01972; EC 6.5.1.2]
* BW16_13765: DNA polymerase I [K02335; EC 2.7.7.7]
* BW16_04350: DNA glycosylase [K03575; EC 3.2.2.31]
* BW16_18280: uracil-DNA glycosylase [K03648; EC 3.2.2.27]
* BW16_13025: single-stranded-DNA-specific exonuclease [K07462; EC 3.1.-.-]
* BW16_13760: 5-hydroxymethyluracil DNA glycosylase [K10563; EC 3.2.2.23, 4.2.99.18]
* BW16_10740: endonuclease III [K10773; EC 3.2.2.-, 4.2.99.18]
